Valine, leucine, and isoleucine metabolism in Escherichia coli 2871950
Subsystem of AGORA2 Escherichia coli 2871950, a genome-scale metabolic model of Escherichia coli 2871950, version 2.01. It holds 34 reactions and 42 genes.

1. acyl-CoA dehydrogenase (Isobutiryl-CoA) (ACOADH2), EC 1.3.8.1
   2 isobutyryl-CoA(4-) + O2 → 2 2-Methylprop-2-enoyl-CoA + 2 H2O  (cytosol)
   Genes: EC2871950_RS01105
   MetaNetX MNXR428

2. L-2-aminohexanedioate:L-cysteine:L-valine ligase (AMP-forming, valine-inverting) (AHCVL)
   L-2-aminoadipate(1-) + 3 ATP + L-cysteine + H2O + L-valine ⇌ 3 AMP + delta(L-2-Aminoadipyl)-L-cysteinyl-D-valine + 3 H+ + 3 Diphosphate  (cytosol)
   Genes: WP_000593266.1

3. (2S)-alpha-Leucine 2,3-aminomutase (ALAM)
   L-leucine ⇌ (3R)-beta-Leucine  (cytosol)
   Genes: EC2871950_RS12765

4. dihydroxy-acid dehydratase (2,3-dihydroxy-3-methylbutanoate) (DHAD1), EC 4.2.1.9
   (R)-2,3-Dihydroxy-3-methylbutanoate → 3-methyl-2-oxobutanoate + H2O  (cytosol)
   Genes: 1116032.3.4269.peg
   MetaNetX MNXR68691

5. 3-methyl-2-oxobutanoate synthase (3MOBS), EC 2.3.3.13, 4.1.3.12
   3-Carboxy-3-hydroxy-4-methylpentanoate + CoA + H+ ⇌ 3-methyl-2-oxobutanoate + Acetyl-CoA + H2O  (cytosol)
   Genes: 1116032.3.63.peg
   MetaNetX MNXR3135

6. Valine Transaminase (VALTA), EC 2.6.1.42, 2.6.1.6
   2-Oxoglutarate + L-valine ⇌ 3-methyl-2-oxobutanoate + L-glutamate  (cytosol)
   Genes: 1116032.3.4268_18.peg
   KEGG R01214; MetaNetX MNXR96230

7. Valine-pyruvate aminotransferase, reversible (VPAMTr), EC 2.6.1.66
   Pyruvate + L-valine ⇌ 3-methyl-2-oxobutanoate + L-alanine  (cytosol)
   Genes: 1116032.3.4008.peg
   MetaNetX MNXR5342

8. Isoleucine Transaminase (ILETA), EC 2.6.1.42
   2-Oxoglutarate + L-isoleucine ⇌ 3-methyl-2-oxopentanoate + L-glutamate  (cytosol)
   Genes: 1116032.3.4268_18.peg
   Rhea 24804; KEGG R02199; MetaNetX MNXR96228

9. 2-oxoisovalerate dehydrogenase (acylating; 3-methyl-2-oxopentanoate) (OIVD3), EC 1.2.1.25
   3-methyl-2-oxopentanoate + CoA + NAD+ → 2-methylbutanoyl-CoA(4-) + CO2 + NADH  (cytosol)
   MetaNetX MNXR79602

10. (S)-2-methylbutanoyl-CoA:oxygen 2,3-oxidoreductase (ACOAD20), EC 1.3.8.1
   2 2-methylbutanoyl-CoA(4-) + O2 → 2 2-methylcrotonoyl-CoA(4-) + 2 H2O  (cytosol)
   Genes: EC2871950_RS01105
   MetaNetX MNXR79601

11. Leucine Transaminase (LEUTA), EC 2.6.1.42, 2.6.1.6, 2.6.1.67
   2-Oxoglutarate + L-leucine ⇌ 4-methyl-2-oxopentanoate + L-glutamate  (cytosol)
   Genes: 1116032.3.4268_18.peg
   Rhea 18324; KEGG R01090; MetaNetX MNXR96229

12. 2-oxoisovalerate dehydrogenase (acylating; 4-methyl-2-oxopentaoate) (OIVD1r), EC 1.2.1.25
   4-methyl-2-oxopentanoate + CoA + NAD+ ⇌ CO2 + Isovaleryl-CoA + NADH  (cytosol)
   MetaNetX MNXR3955

13. 3-Methylbutanoyl-CoA:(acceptor) 2,3-oxidoreductase (ACOAD8), EC 1.3.8.4
   FAD + Isovaleryl-CoA ⇌ 3-methylbut-2-enoyl-CoA(4-) + FADH2  (cytosol)
   Genes: WP_001486293.1
   MetaNetX MNXR81484

14. 3 hydroxyisobutyrate dehydrogenase (HIBD), EC 1.1.1.31
   3-hydroxy-2-methylpropanoate + NAD+ → 2-methyl-3-oxopropanoate + H+ + NADH  (cytosol)
   Genes: EC2871950_RS13430 or EC2871950_RS21925
   MetaNetX MNXR2960

15. (2R,3S)-3-methylmalate:NAD+ oxidoreductase (IPMD2)
   D-erythro-3-Methylmalate + NAD+ → 2-Oxobutanoate + CO2 + NADH  (cytosol)
   Genes: 1116032.3.62.peg

16. (S)-2-Aceto-2-hydroxybutanoate pyruvate-lyase (carboxylating) (ACHBPL), EC 2.2.1.6
   2-Oxobutanoate + Hydroxy ethyl Thiamin diphosphate ⇌ (S)-2-Aceto-2-hydroxybutanoate + Thiamine diphosphate  (cytosol)
   Genes: 1116032.3.4168_7.peg or 1116032.3.4169_6.peg or 1116032.3.4266_6.peg or 1116032.3.4267_7.peg or 1116032.3.4798_7.peg or 1116032.3.68_6.peg or 1116032.3.69_6.peg or 1116032.3.70_7.peg
   MetaNetX MNXR79679

17. (S)-2-Aceto-2-hydroxybutanoate isomerase (2AHBUTI), EC 1.1.1.86, 5.4.99.3
   (S)-2-Aceto-2-hydroxybutanoate ⇌ (R)-3-Hydroxy-3-methyl-2-oxopentanoate  (cytosol)
   Genes: (WP_000024939.1 or EC2871950_RS21570) or (WP_000024939.1 or EC2871950_RS21570)
   MetaNetX MNXR76597

18. (R)-2,3-Dihydroxy-3-methylpentanoate:NADP+ oxidoreductase (23DHMPO), EC 1.1.1.86
   (R)-2,3-Dihydroxy-3-methylpentanoate + NADP+ ⇌ (R)-3-Hydroxy-3-methyl-2-oxopentanoate + H+ + NADPH  (cytosol)
   Genes: (WP_000024939.1 or EC2871950_RS21570) or (WP_000024939.1 or EC2871950_RS21570)
   MetaNetX MNXR83171

19. ketol-acid reductoisomerase (2-Acetolactate) (KARA2), EC 1.1.1.86
   (S)-2-Aceto-2-hydroxybutanoate + H+ + NADPH ⇌ (R)-2,3-Dihydroxy-3-methylpentanoate + NADP+  (cytosol)
   Genes: 1116032.3.4272.peg

20. Dihydroxy-acid dehydratase (2,3-dihydroxy-3-methylpentanoate) (DHAD2), EC 4.2.1.9
   (R)-2,3-Dihydroxy-3-methylpentanoate → 3-methyl-2-oxopentanoate + H2O  (cytosol)
   Genes: 1116032.3.4269.peg
   MetaNetX MNXR79704

21. pyruvatethiamin diphosphate acetaldehydetransferase (ACLS_a), EC 2.2.1.6
   H+ + Pyruvate + Thiamine diphosphate → CO2 + Hydroxy ethyl Thiamin diphosphate  (cytosol)
   Genes: ((EC2871950_RS21545 or EC2871950_RS00345 or EC2871950_RS21005 or WP_001355663.1 or EC2871950_RS24220 or EC2871950_RS24215) and (EC2871950_RS21010 or EC2871950_RS21540)) or (WP_000003820.1 or EC2871950_RS00525) or WP_001315617.1
   MetaNetX MNXR73600

22. 2-Acetolactate pyruvate-lyase (carboxylating) (ACLS_b), EC 2.2.1.6
   (S)-2-Acetolactate + Thiamine diphosphate ⇌ Hydroxy ethyl Thiamin diphosphate + Pyruvate  (cytosol)
   Genes: 1116032.3.4168_7.peg or 1116032.3.4169_6.peg or 1116032.3.4266_6.peg or 1116032.3.4267_7.peg or 1116032.3.4798_7.peg or 1116032.3.68_6.peg or 1116032.3.69_6.peg or 1116032.3.70_7.peg
   MetaNetX MNXR70454

23. acetolactate synthase (ACLS), EC 2.2.1.6
   H+ + 2 Pyruvate → (S)-2-Acetolactate + CO2  (cytosol)
   Genes: WP_001315617.1
   MetaNetX MNXR68259

24. (S)-2-Acetolactate isomerase (ALACI), EC 5.4.99.3, 1.1.1.86
   (S)-2-Acetolactate ⇌ 2-Oxo-3-hydroxyisovalerate  (cytosol)
   Genes: 1116032.3.4272.peg
   MetaNetX MNXR74397

25. ketol-acid reductoisomerase (2,3-dihydroxy-3-methylbutanoate) (KARA3), EC 1.1.1.86
   (R)-2,3-Dihydroxy-3-methylbutanoate + NADP+ ⇌ 2-Oxo-3-hydroxyisovalerate + H+ + NADPH  (cytosol)
   Genes: 1116032.3.4272.peg
   MetaNetX MNXR74267

26. ketol-acid reductoisomerase (2,3-dihydroxy-3-methylbutanoate) (KARA1), EC 1.1.1.86
   (R)-2,3-Dihydroxy-3-methylbutanoate + NADP+ ⇌ (S)-2-Acetolactate + H+ + NADPH  (cytosol)
   Genes: 1116032.3.4272.peg
   MetaNetX MNXR69294

27. Lipoamide synthase (LPAMS), EC 1.2.4.1
   S-Acetyldihydrolipoamide + Thiamine diphosphate → Hydroxy ethyl Thiamin diphosphate + lipoamide  (cytosol)
   Genes: EC2871950_RS00525 or WP_000003820.1
   MetaNetX MNXR79609

28. 3-isopropylmalate dehydrogenase (EC 1.1.1.85) (IPMDr)
   3-Carboxy-2-hydroxy-4-methylpentanoate + NAD+ ⇌ 3-Carboxy-4-methyl-2-oxopentanoate + H+ + NADH  (cytosol)
   Genes: 1116032.3.62.peg
   MetaNetX MNXR3132

29. 2-Oxo-4-methyl-3-carboxypentanoate decarboxylation (OMCDC), EC 1.1.1.85
   3-Carboxy-4-methyl-2-oxopentanoate + H+ → 4-methyl-2-oxopentanoate + CO2  (cytosol)
   MetaNetX MNXR3962

30. 3-isopropylmalate dehydratase (IPPMIa), EC 4.2.1.33
   3-Carboxy-2-hydroxy-4-methylpentanoate ⇌ 2-Isopropylmaleate + H2O  (cytosol)
   Genes: 1116032.3.60_16.peg or 1116032.3.61_15.peg
   MetaNetX MNXR3134

31. 2-isopropylmalate hydratase (IPPMIb), EC 4.2.1.33
   2-Isopropylmaleate + H2O ⇌ 3-Carboxy-3-hydroxy-4-methylpentanoate  (cytosol)
   Genes: 1116032.3.60_16.peg or 1116032.3.61_15.peg
   MetaNetX MNXR3133

32. 2-Methylacetyl-CoA thiolase (MACCOAT), EC 2.3.1.16
   2-methylacetoacetyl-CoA(4-) + CoA → Acetyl-CoA + Propanoyl-CoA  (cytosol)
   Genes: WP_000531952.1 or EC2871950_RS21920 or WP_000438725.1 or EC2871950_RS12550 or EC2871950_RS13435
   MetaNetX MNXR342

33. Methylmalonyl Coenzyme A Decarboxylase (MMCD), EC 4.1.1.9
   H+ + (S)-methylmalonyl-CoA(5-) → CO2 + Propanoyl-CoA  (cytosol)
   Genes: EC2871950_RS16355 or WP_000122080.1
   MetaNetX MNXR74464

34. (2R,3S)-2-methylmalyl-CoA hydro-lyase (2-methylfumaryl-CoA-forming) (MMCOAHL)
   L-erythro-3-Methylmalyl-CoA ⇌ H2O + H+ + Mesaconyl-CoA  (cytosol)
   Genes: EC2871950_RS21925 or EC2871950_RS13430

Genes: WP_000024939.1, EC2871950_RS21570, 1116032.3.63.peg, 1116032.3.4168_7.peg, 1116032.3.4169_6.peg, 1116032.3.4266_6.peg, 1116032.3.4267_7.peg, 1116032.3.4798_7.peg, 1116032.3.68_6.peg, 1116032.3.69_6.peg, 1116032.3.70_7.peg, WP_001315617.1, EC2871950_RS21545, EC2871950_RS00345, EC2871950_RS21005, WP_001355663.1, EC2871950_RS24220, EC2871950_RS24215, EC2871950_RS21010, EC2871950_RS21540, WP_000003820.1, EC2871950_RS00525, EC2871950_RS01105, WP_001486293.1, WP_000593266.1, 1116032.3.4272.peg, EC2871950_RS12765, 1116032.3.4269.peg, EC2871950_RS13430, EC2871950_RS21925, 1116032.3.4268_18.peg, 1116032.3.62.peg, 1116032.3.60_16.peg, 1116032.3.61_15.peg, WP_000531952.1, EC2871950_RS21920, WP_000438725.1, EC2871950_RS12550, EC2871950_RS13435, EC2871950_RS16355, WP_000122080.1, 1116032.3.4008.peg